1262815.0 (lanl/friendlyNets): One carbon pool by folate
Organism: Clostridium sp. CAG:508
7 reactions and 4 genes.
The model file names no subsystems; reactions are grouped by the subsystem or pathway that their identifiers have in BiGG, VMH, KEGG or MetaCyc, so a group may be only a fragment of its pathway.

reaction | equation | compartment | EC | gene rule | PMID
rxn00907_c0: 5,10-methylenetetrahydrofolate:NADP+ oxidoreductase | NADP + 5-10-Methylenetetrahydrofolate <=> 5-10-Methenyltetrahydrofolate + NADPH | cytosol | 1.5.1.5 | CDC31803.1 | -
rxn01211_c0: 5,10-Methenyltetrahydrofolate 5-hydrolase(decyclizing) | H2O + 5-10-Methenyltetrahydrofolate <=> 10-Formyltetrahydrofolate + H+ | cytosol | 3.5.4.9 | CDC31803.1 | -
rxn01652_c0: S-Aminomethyldihydrolipoylprotein:(6S)-tetrahydrofolate aminomethyltransferase (ammonia-forming) | H2O + 5-10-Methenyltetrahydrofolate <=> 5-Formyltetrahydrofolate + H+ | cytosol | 2.1.2.10 | CDC31845.1 | -
rxn00690_c0: Formate:tetrahydrofolate ligase (ADP-forming) | ATP + Formate + Tetrahydrofolate => ADP + Phosphate + 10-Formyltetrahydrofolate | cytosol | 6.3.4.3 | CDC31919.1 | -
rxn00686_c0: 5,6,7,8-Tetrahydrofolate:NADP+ oxidoreductase | NADP + Tetrahydrofolate <=> NADPH + H+ + Dihydrofolate | cytosol | 1.5.1.3 | CDC31788.1 | -
rxn01602_c0: Dihydrofolate:NADP+ oxidoreductase | Dihydrofolate + NADP <=> Folate + NADPH + H+ | cytosol | 1.5.1.3 | CDC31788.1 | -
rxn04954_c0: 5-methyltetrahydrofolate:NAD+ oxidoreductase | NADH + H+ + 5-10-Methylenetetrahydrofolate => NAD + 5-Methyltetrahydrofolate | cytosol | 1.5.1.20 | - | -